Carbon fixation in photosynthetic organisms in Shewanella baltica BA175
Subsystem of Path2Models BMID000000142192, a genome-scale metabolic model of Shewanella baltica BA175. It holds 19 reactions and 20 genes.
The model assigns no subsystems; reactions are grouped by the KEGG pathway of their KEGG reaction, so a group may be only a fragment of its pathway. Arrows are two-way because the pipeline did not curate directions.

- D-fructofuranose 1,6-bisphosphate(4-) <=> D-glyceraldehyde 3-phosphate + glycerone phosphate in the intracellular. D-fructose-1,6-bisphosphate D-glyceraldehyde-3-phosphate-lyase (glycerone-phosphate-forming) (EC 4.1.2.13), encoded by Sbal175_3443.
- H(+) + NADH(2-) + 3-phosphonato-D-glyceroyl phosphate(4-) <=> D-glyceraldehyde 3-phosphate + NAD(+) + phosphate in the intracellular. D-glyceraldehyde-3-phosphate:NAD+ oxidoreductase (phosphorylating) (EC 1.2.1.12, 1.2.1.13, 1.2.1.59), encoded by Sbal175_2264 or Sbal175_2266 or Sbal175_3445 or Sbal175_3752.
- glycerone phosphate <=> D-glyceraldehyde 3-phosphate in the intracellular. D-glyceraldehyde-3-phosphate aldose-ketose-isomerase (EC 5.3.1.1), encoded by Sbal175_1123.
- sedoheptulose 7-phosphate(2-) + D-glyceraldehyde 3-phosphate <=> D-xylulose 5-phosphate(2-) + D-ribose 5-phosphate in the intracellular. Sedoheptulose-7-phosphate:D-glyceraldehyde-3-phosphate glycolaldehyde transferase (EC 2.2.1.1), encoded by Sbal175_3446.
- D-ribulose 5-phosphate(2-) <=> D-ribose 5-phosphate in the intracellular. D-ribose-5-phosphate aldose-ketose-isomerase (EC 5.3.1.20, 5.3.1.6), encoded by Sbal175_1071.
- D-xylulose 5-phosphate(2-) <=> D-ribulose 5-phosphate(2-) in the intracellular. D-Ribulose-5-phosphate 3-epimerase (EC 5.1.3.1), encoded by Sbal175_0303.
- H(+) + D-ribulose 1,5-bisphosphate(4-) + ADP <=> D-ribulose 5-phosphate(2-) + ATP in the intracellular. ATP:D-ribulose-5-phosphate 1-phosphotransferase (EC 2.7.1.19), encoded by Sbal175_0879.
- D-xylulose 5-phosphate(2-) + D-erythrose 4-phosphate(2-) <=> D-glyceraldehyde 3-phosphate + beta-D-fructofuranose 6-phosphate(2-) in the intracellular. D-Fructose 6-phosphate:D-glyceraldehyde-3-phosphate glycolaldehyde transferase (EC 2.2.1.1), encoded by Sbal175_3446.
- H(+) + 3-phosphonato-D-glyceroyl phosphate(4-) + NADPH <=> NADP(+) + D-glyceraldehyde 3-phosphate + phosphate in the intracellular. D-glyceraldehyde-3-phosphate:NADP+ oxidoreductase (phosphorylating) (EC 1.2.1.13, 1.2.1.59), encoded by Sbal175_2264 or Sbal175_2266 or Sbal175_3445 or Sbal175_3752.
- CO(2) + pyruvate + NADPH <=> NADP(+) + (S)-malate in the intracellular. (S)-Malate:NADP+ oxidoreductase(oxaloacetate-decarboxylating) (EC 1.1.1.38, 1.1.1.39, 1.1.1.40, 4.1.1.3), encoded by Sbal175_0565.
- H(+) + NADH(2-) + oxaloacetate <=> NAD(+) + (S)-malate in the intracellular. (S)-malate:NAD+ oxidoreductase (EC 1.1.1.299, 1.1.1.37, 1.1.1.38), encoded by Sbal175_3606.
- NAD(+) + (S)-malate <=> NADH(2-) + CO(2) + pyruvate in the intracellular. (S)-malate:NAD+ oxidoreductase (decarboxylating) (EC 1.1.1.38, 1.1.1.39, 1.1.1.40, 4.1.1.3), encoded by Sbal175_3549 or Sbal175_0565.
- CO(2) + ADP + phosphoenolpyruvate <=> ATP + oxaloacetate in the intracellular. ATP:oxaloacetate carboxy-lyase (transphosphorylating;phosphoenolpyruvate-forming) (EC 4.1.1.49), encoded by Sbal175_0185 or Sbal175_0284.
- H(+) + oxaloacetate + phosphate <=> CO(2) + H2O + phosphoenolpyruvate in the intracellular. phosphate:oxaloacetate carboxy-lyase (adding phosphate;phosphoenolpyruvate-forming) (EC 4.1.1.31), encoded by Sbal175_0284 or Sbal175_0185.
- H(+) + oxaloacetate + NADPH <=> NADP(+) + (S)-malate in the intracellular. (S)-malate:NADP+ oxidoreductase (EC 1.1.1.299, 1.1.1.82), encoded by Sbal175_3606.
- pyruvate + L-glutamate <=> 2-oxoglutarate + L-alanine zwitterion in the intracellular. L-Alanine:2-oxoglutarate aminotransferase (EC 2.6.1.2), encoded by Sbal175_2283 or Sbal175_0381 or Sbal175_2199.
- H2O + D-fructofuranose 1,6-bisphosphate(4-) <=> beta-D-fructofuranose 6-phosphate(2-) + phosphate in the intracellular. D-Fructose-1,6-bisphosphate 1-phosphohydrolase (EC 3.1.3.11), encoded by Sbal175_3643.
- D-erythrose 4-phosphate(2-) + glycerone phosphate <=> sedoheptulose 1,7-bisphosphate(4-) in the intracellular. Sedoheptulose 1,7-bisphosphate D-glyceraldehyde-3-phosphate-lyase (EC 4.1.2.-, 4.1.2.13), encoded by Sbal175_3443.
- 3-phosphonato-D-glyceroyl phosphate(4-) + ADP <=> 3-phospho-D-glycerate + ATP in the intracellular. ATP:3-phospho-D-glycerate 1-phosphotransferase (EC 2.7.2.3), encoded by Sbal175_3444.

Genes: Sbal175_3443, Sbal175_2264, Sbal175_2266, Sbal175_3445, Sbal175_3752, Sbal175_1123, Sbal175_3643, Sbal175_3444, Sbal175_0185, Sbal175_0284, Sbal175_3606, Sbal175_3446, Sbal175_1071, Sbal175_0303, Sbal175_2283, Sbal175_0381, Sbal175_2199, Sbal175_3549, Sbal175_0565, Sbal175_0879